TCA cycle IV (2-oxoglutarate decarboxylase) in an organism or community that the file does not name
Subsystem of output_orthofinder_from_ec042 (PaulineGHG/aucomana), a genome-scale metabolic model of an organism or community that the file does not name. It holds 9 reactions and 14 genes.

1. fumarate hydratase class I, anaerobic
   (S)-malate <-> H2O + fumarate  (cytosol)
   Genes: (EcHS_A1686) or (EcHS_A1687) or (EcHS_A4363)

2. fumarate reductase
   an electron-transfer quinone + succinate <-> an electron-transfer quinol + fumarate  (cytosol)
   Genes: (EcHS_A4397) or (EcHS_A4398)

3. NAD-dependent malic enzyme
   (S)-malate + NAD+ <-> oxaloacetate + NADH + H+  (cytosol)
   Genes: (EcHS_A3425) or (EcHS_A1564)

4. citrate synthase
   acetyl-CoA + H2O + oxaloacetate -> citrate + CoA + H+  (cytosol)
   Genes: EcHS_A0768

5. aconitate hydratase 1 (citrate hydro-lyase 1)
   citrate <-> cis-aconitate + H2O  (cytosol)
   Genes: (EcHS_A0825) or (EcHS_A1387) or (EcHS_A0122)

6. cis-aconitate hydratase
   cis-aconitate + H2O <-> D-threo-isocitrate  (cytosol)
   Genes: (EcHS_A0825) or (EcHS_A1387) or (EcHS_A0122)

7. isocitrate dehydrogenase [NADP]
   D-threo-isocitrate + NADP+ <-> 2-oxoglutarate + CO2 + NADPH  (cytosol)
   Genes: EcHS_A1256

8. menaquinone biosynthesis protein [includes: 2-succinyl-6-hydroxy 2,4-cyclohexadiene-1-carboxylate synthase; 2-oxoglutarate decarboxylase]
   2-oxoglutarate + H+ -> succinate semialdehyde + CO2  (cytosol)
   Genes: EcHS_A2410

9. succinate-semialdehyde dehydrogenase [NADP+]
   succinate semialdehyde + H2O + NADP+ -> succinate + NADPH + 2 H+  (cytosol)
   Genes: EcHS_A2796

Genes: EcHS_A0825, EcHS_A1387, EcHS_A0122, EcHS_A0768, EcHS_A1686, EcHS_A1687, EcHS_A4363, EcHS_A1256, EcHS_A3425, EcHS_A1564, EcHS_A4397, EcHS_A4398, EcHS_A2410, EcHS_A2796